One subsystem of AGORA2 Staphylococcus aureus M0424, a genome-scale metabolic model of Staphylococcus aureus M0424, version 2.01: 11 reactions and 3 genes.

- ATP + Cobinamide + H+ <-> Adenosyl cobinamide + triphosphate(5-) in the cytosol. Cobinamide adenyltransferase (EC 2.5.1.17), no gene assigned.
- Adenosyl cobinamide + ATP -> Adenosyl cobinamide phosphate + ADP + H+ in the cytosol. Adenosyl cobinamide kinase (EC 2.7.1.156), no gene assigned.
- Adenosyl cobinamide phosphate + GTP + H+ -> Adenosine-GDP-cobinamide + Diphosphate in the cytosol. Adenosyl cobinamide phosphate guanyltransferase (EC 2.7.1.156), no gene assigned.
- Adenosine-GDP-cobinamide + N1-(alpha-D-ribosyl)-5,6-dimethylbenzimidazole -> Adenosylcobalamin + GMP + H+ in the cytosol. Adenosylcobalamin 5-phosphate synthase (EC 3.1.3.73), no gene assigned.
- ATP + Cob(I)alamin + H+ <-> Adenosylcobalamin + triphosphate(5-) in the cytosol. cob(I)alamin adenosyltransferase (EC 2.5.1.17), no gene assigned.
- 2 S-Adenosyl-L-methionine + Coproporphyrinogen III -> 2 CO2 + 2 5-Deoxyadenosine + 2 L-methionine + Protoporphyrinogen IX in the cytosol. Oxygen Independent coproporphyrinogen-III oxidase (EC 1.3.99.22), no gene assigned.
- N1-(5-Phospho-alpha-D-ribosyl)-5,6-dimethylbenzimidazole + H2O -> phosphate + N1-(alpha-D-ribosyl)-5,6-dimethylbenzimidazole in the cytosol. alpha-ribazole 5-phosphate phosphatase (EC 3.1.3.-), no gene assigned.
- S-Adenosyl-L-methionine + Uroporphyrinogen III <-> S-Adenosyl-L-homocysteine + H+ + Precorrin 1 in the cytosol. S adenosyl L methionine uroporphyrinogen III C methyltransferase, encoded by UI9_RS04510.
- S-Adenosyl-L-methionine + Precorrin 1 <-> S-Adenosyl-L-homocysteine + dihydrosirohydrochlorin in the cytosol. S adenosyl L methionine precorrin 1 C methyltransferase, encoded by UI9_RS04510.
- dihydrosirohydrochlorin + NAD+ -> H+ + NADH + sirohydrochlorin in the cytosol. sirohydrochlorin dehydrogenase (NAD) (EC 1.3.1.76, 2.1.1.107), encoded by 1158530.3.235_2.peg or 1158530.3.454_1.peg.
- Fe2+ + sirohydrochlorin -> 3 H+ + Siroheme in the cytosol. sirohydrochlorin ferrochelatase (EC 2.1.1.107, 1.3.1.76, 4.99.1.4), no gene assigned.

Subsystem: Vitamin B12 metabolism